A KEGG organism pathway
Organism: Alteromonas sp. RW2A1 (Prokaryotes > Bacteria > other Gammaproteobacteria > Alteromonas)
Projected from a reference pathway through KEGG orthologs, so not all of it need apply to this organism.

[Reactions]
* 3-Oxoadipyl-CoA => Succinyl-CoA + Acetyl-CoA. Succinyl-CoA + Acetyl-CoA <=> CoA + 3-Oxoadipyl-CoA (R00829, EC 2.3.1.16). Catalysed by acetyl-CoA acyltransferase: fadA (BM528_02750), BM528_08415, BM528_10770.
* Parapyruvate => Pyruvate. Parapyruvate <=> 2 Pyruvate (R00008, EC 4.1.3.17). Catalysed by 4-hydroxy-4-methyl-2-oxoglutarate aldolase: BM528_16560.
* 3-Hydroxypimeloyl-CoA => 3-Oxopimeloyl-CoA. 3-Hydroxypimeloyl-CoA + NAD+ <=> 3-Oxopimeloyl-CoA + NADH + H+ (R05305, EC 1.1.1.35). Catalysed by 3-hydroxyacyl-CoA dehydrogenase / enoyl-CoA hydratase / 3-hydroxybutyryl-CoA epimerase: BM528_08410; 3-hydroxyacyl-CoA dehydrogenase / enoyl-CoA hydratase / 3-hydroxybutyryl-CoA epimerase / enoyl-CoA isomerase: BM528_02755; 3-hydroxyacyl-CoA dehydrogenase: BM528_10775.
* 3-Oxopimeloyl-CoA => Glutaryl-CoA. 3-Oxopimeloyl-CoA + CoA <=> Glutaryl-CoA + Acetyl-CoA (R05586, EC 2.3.1.16). Catalysed by acetyl-CoA acyltransferase: fadA, BM528_08415, BM528_10770.
* Crotonoyl-CoA => (S)-3-Hydroxybutanoyl-CoA. (S)-3-Hydroxybutanoyl-CoA <=> Crotonoyl-CoA + H2O (R03026, EC 4.2.1.17). Catalysed by 3-hydroxyacyl-CoA dehydrogenase / enoyl-CoA hydratase / 3-hydroxybutyryl-CoA epimerase: BM528_08410; 3-hydroxyacyl-CoA dehydrogenase / enoyl-CoA hydratase / 3-hydroxybutyryl-CoA epimerase / enoyl-CoA isomerase: BM528_02755.
* Acetoacetyl-CoA => Acetyl-CoA. 2 Acetyl-CoA <=> CoA + Acetoacetyl-CoA (R00238, EC 2.3.1.16, 2.3.1.9). Catalysed by acetyl-CoA C-acetyltransferase: BM528_06430; acetyl-CoA acyltransferase: fadA, BM528_08415, BM528_10770.
* Glutaconyl-1-CoA => Crotonoyl-CoA. Glutaconyl-1-CoA <=> Crotonoyl-CoA + CO2 (R03028, EC 1.3.8.6, 7.2.4.5). Catalysed by carboxybiotin decarboxylase: BM528_09535.
* 4-Carboxy-4-hydroxy-2-oxoadipate <=> Oxaloacetate + Pyruvate (R00350, EC 4.1.3.17). Catalysed by 4-hydroxy-4-methyl-2-oxoglutarate aldolase: BM528_16560.

This pathway is Benzoate degradation - Alteromonas sp. RW2A1.
KEGG pathway altr00362
Class: Metabolism > Xenobiotics biodegradation and metabolism
